# De Novo Triacylglycerol Biosynthesis TG(18:3(6Z,9Z,12Z)/18:3(6Z,9Z,12Z)/20:3(8Z,11Z,14Z)) (SMP0075618, PW076634)

Organism: Bos taurus
Category: Metabolic

## Summary
A triglyceride (TG, triacylglycerol, TAG, or triacylglyceride) is an ester derived from glycerol and three fatty acids. Triglycerides are the main constituents of body fat in humans and other animals, as well as vegetable fat. They are also present in the blood to enable the bidirectional transference of adipose fat and blood glucose from the liver, and are a major component of human skin oils (Wikipedia). De novo biosynthesis of triglycerides is also known as the phosphatidic acid pathway, and it is mainly associated with the liver and adipose tissue. All membrane-localized enzymes are coloured dark green in the image. First, dihydroxyacetone phosphate (or glycerone phosphate) from glycolysis is used by the cytosolic enzyme glycerol-3-phosphate dehydrogenase [NAD(+)] to synthesize sn-glycerol 3-phosphate. Second, the mitochondrial outer membrane enzyme glycerol-3-phosphate acyltransferase esterifies an acyl-group to the sn-1 position of sn-glycerol 3-phosphate to form 1-acyl-sn-glycerol 3-phosphate (lysophosphatidic acid or LPA). The next three steps are localized to the endoplasmic reticulum membrane. The enzyme 1-acyl-sn-glycerol-3-phosphate acyltransferase converts LPA into phosphatidic acid (1,2-diacyl-sn-glycerol 3-phosphate) by esterifying an acyl-group to the sn-2 position of the glycerol backbone. Next, magnesium-dependent phosphatidate phosphatase catalyzes the conversion of phosphatidic acid into diacylglycerol. Last, the enzyme diacylglycerol O-acyltransferase synthesizes triacylglycerol from diacylglycerol and a fatty acyl-CoA.

## Reactions and transport
1. NADH + Dihydroxyacetone phosphate + Hydrogen Ion => NAD + Glycerol 3-phosphate; enzyme: Glycerol-3-phosphate dehydrogenase [NAD(+)], cytoplasmic (GPD1)
2. gamma-Linolenoyl-CoA + Glycerol 3-phosphate => Coenzyme A + LPA(18:3(6Z,9Z,12Z)/0:0); enzyme: Dihydroxyacetone phosphate acyltransferase (GNPAT)
3. Transport: LPA(18:3(6Z,9Z,12Z)/0:0) [Mitochondrial Outer Membrane] => LPA(18:3(6Z,9Z,12Z)/0:0) [Endoplasmic Reticulum Membrane]
4. LPA(18:3(6Z,9Z,12Z)/0:0) + gamma-Linolenoyl-CoA => Coenzyme A + PA(18:3(6Z,9Z,12Z)/18:3(6Z,9Z,12Z)); enzyme: 1-acyl-sn-glycerol-3-phosphate acyltransferase alpha (AGPAT1)
5. Water + PA(18:3(6Z,9Z,12Z)/18:3(6Z,9Z,12Z)) => DG(18:3(6Z,9Z,12Z)/18:3(6Z,9Z,12Z)/0:0) + Phosphate; enzyme: Lipin 1 (LPIN1)
6. Dihomo-gamma-Linolenoyl-CoA + DG(18:3(6Z,9Z,12Z)/18:3(6Z,9Z,12Z)/0:0) => Coenzyme A + TG(18:3(6Z,9Z,12Z)/18:3(6Z,9Z,12Z)/20:3(8Z,11Z,14Z)); enzyme: Diacylglycerol O-acyltransferase 1 (DGAT1)

## Linked pathways
Glycolysis via Dihydroxyacetone phosphate

## Proteins
Glycerol-3-phosphate dehydrogenase [NAD(+)], cytoplasmic (GPD1, Q5EA88); Dihydroxyacetone phosphate acyltransferase (GNPAT, A4IF87); Lipin 1 (LPIN1, E1BPE8); Diacylglycerol O-acyltransferase 1 (DGAT1, Q8MK44); 1-acyl-sn-glycerol-3-phosphate acyltransferase alpha (AGPAT1, Q95JH2)

## Metabolites
Coenzyme A; DG(18:3(6Z,9Z,12Z)/18:3(6Z,9Z,12Z)/0:0); Dihomo-gamma-Linolenoyl-CoA; Dihydroxyacetone phosphate; Glycerol 3-phosphate; Hydrogen Ion; LPA(18:3(6Z,9Z,12Z)/0:0); NAD; NADH; PA(18:3(6Z,9Z,12Z)/18:3(6Z,9Z,12Z)); Phosphate; TG(18:3(6Z,9Z,12Z)/18:3(6Z,9Z,12Z)/20:3(8Z,11Z,14Z)); Water; gamma-Linolenoyl-CoA